Tryptophan metabolism in Bifidobacterium catenulatum DSM 16992
Subsystem of AGORA 1.03 Bifidobacterium catenulatum DSM 16992, a genome-scale metabolic model of Bifidobacterium catenulatum DSM 16992. It holds 9 reactions and 7 genes.

1. anthranilate synthase (ANS), EC 4.1.3.27
   chorismate + L-glutamine => anthranilate + L-glutamate(1-) + H+ + pyruvate  (cytosol)
   Genes: 566552.4.peg.54 and 566552.4.peg.605

2. anthranilate phosphoribosyltransferase (ANPRT), EC 2.4.2.18
   anthranilate + 5-Phospho-alpha-D-ribose 1-diphosphate => Diphosphate + N-(5-Phospho-D-ribosyl)anthranilate  (cytosol)
   Genes: 566552.4.peg.456

3. phosphoribosylanthranilate isomerase (PRAI), EC 5.3.1.24
   N-(5-Phospho-D-ribosyl)anthranilate <=> 1-(2-Carboxyphenylamino)-1-deoxy-D-ribulose 5-phosphate  (cytosol)
   Genes: 566552.4.peg.363

4. indole-3-glycerol-phosphate synthase (IGPS), EC 4.1.1.48
   1-(2-Carboxyphenylamino)-1-deoxy-D-ribulose 5-phosphate + H+ => C-(3-Indolyl)-glycerol 3-phosphate + CO2 + H2O  (cytosol)
   Genes: 566552.4.peg.606

5. tryptophan synthase (indoleglycerol phosphate) (TRPS1), EC 4.2.1.20
   C-(3-Indolyl)-glycerol 3-phosphate + L-serine => Glyceraldehyde 3-phosphate + H2O + L-tryptophan  (cytosol)
   Genes: 566552.4.peg.606 and 566552.4.peg.607

6. tryptophan transaminase (TRPTA), EC 2.6.1.27
   2-Oxoglutarate + L-tryptophan <=> L-glutamate(1-) + Indolepyruvate  (cytosol)
   Genes: 566552.6.peg.364

7. tryptophan synthase (indoleglycerol phosphate) (TRPS3), EC 4.1.2.8, 4.2.1.20
   C-(3-Indolyl)-glycerol 3-phosphate => Glyceraldehyde 3-phosphate + Indole  (cytosol)
   Genes: 566552.4.peg.606 and 566552.4.peg.607

8. tryptophan synthase (indole) (TRPS2), EC 4.2.1.122, 4.2.1.20
   Indole + L-serine => H2O + L-tryptophan  (cytosol)
   Genes: 566552.4.peg.606 and 566552.4.peg.607

9. anthranilate synthase 2 (ANS2), EC 4.1.3.27
   chorismate + Ammonium => anthranilate + H2O + H+ + pyruvate  (cytosol)
   Genes: 566552.4.peg.54 and 566552.4.peg.605